# Cardiolipin Biosynthesis CL(16:1(9Z)/18:4(6Z,9Z,12Z,15Z)/18:4(6Z,9Z,12Z,15Z)/20:4(5Z,8Z,11Z,14Z)) (SMP0210488)

Organism: Homo sapiens
Category: Metabolic

## Description
Cardiolipin (CL) is an important component of the inner mitochondrial membrane where it constitutes about 20% of the total lipid composition. It is essential for the optimal function of numerous enzymes that are involved in mitochondrial energy metabolism (Wikipedia). Cardiolipin biosynthesis occurs mainly in the mitochondria, but there also exists an alternative synthesis route for CDP-diacylglycerol that takes place in the endoplasmic reticulum. This second route may supplement this pathway. All membrane-localized enzymes are coloured dark green in the image. First, dihydroxyacetone phosphate (or glycerone phosphate) from glycolysis is used by the cytosolic enzyme glycerol-3-phosphate dehydrogenase [NAD(+)] to synthesize sn-glycerol 3-phosphate. Second, the mitochondrial outer membrane enzyme glycerol-3-phosphate acyltransferase esterifies an acyl-group to the sn-1 position of sn-glycerol 3-phosphate to form 1-acyl-sn-glycerol 3-phosphate (lysophosphatidic acid or LPA). Third, the enzyme 1-acyl-sn-glycerol-3-phosphate acyltransferase converts LPA into phosphatidic acid (PA or 1,2-diacyl-sn-glycerol 3-phosphate) by esterifying an acyl-group to the sn-2 position of the glycerol backbone. PA is then transferred to the inner mitochondrial membrane to continue cardiolipin synthesis. Fourth, magnesium-dependent phosphatidate cytidylyltransferase catalyzes the conversion of PA into CDP-diacylglycerol. Fifth, CDP-diacylglycerol--glycerol-3-phosphate 3-phosphatidyltransferase synthesizes phosphatidylglycerophosphate (PGP). Sixth, phosphatidylglycerophosphatase and protein-tyrosine phosphatase dephosphorylates PGP to form phosphatidylglycerol (PG). Last, cardiolipin synthase catalyzes the synthesis of cardiolipin by transferring a phosphatidyl group from a second CDP-diacylglycerol to PG. It requires a divalent metal cation cofactor.

## Reactions among these elements
1. Dihydroxyacetone phosphate + NADH => Glycerol 3-phosphate + NAD; catalyst: Glycerol-3-phosphate dehydrogenase [NAD(+)], cytoplasmic (GPD1)
2. LysoPA(16:1(9Z)/0:0) + Stearidonoyl-CoA => Coenzyme A + PA(16:1(9Z)/18:4(6Z,9Z,12Z,15Z)); catalyst: 1-Acyl-sn-glycerol-3-phosphate acyltransferase epsilon

## Proteins
Glycerol-3-phosphate dehydrogenase [NAD(+)], cytoplasmic (GPD1, P21695); 1-Acyl-sn-glycerol-3-phosphate acyltransferase epsilon (AGPAT5, Q9NUQ2); Phosphatidate cytidylyltransferase 2 (CDS2, O95674); CDP-diacylglycerol--glycerol-3-phosphate 3-phosphatidyltransferase, mitochondrial (PGS1, Q32NB8); Phosphatidylglycerophosphatase and protein-tyrosine phosphatase 1 (PTPMT1, Q8WUK0); Cardiolipin synthase (CRLS1, Q9UJA2); Glycerol-3-phosphate acyltransferase

## Genes in the diagram
GPAM

## Metabolites
Coenzyme A; Cytidine monophosphate; Cytidine triphosphate; Dihydroxyacetone phosphate; Glycerol 3-phosphate; Hydrogen Ion; LysoPA(16:1(9Z)/0:0); NAD; NADH; PA(16:1(9Z)/18:4(6Z,9Z,12Z,15Z)); PG(16:0/16:0); Phosphate; Pyrophosphate; Stearidonoyl-CoA; Water

## References
PMID 16678169, PMID 21173190, PMID 22409430, PMID 18238778, PMID 16460752, PMID 24549054, PMID 7772607, PMID 14702039, PMID 17974005